Microbial metabolism in diverse environments - Allofrancisella heilbronnii W12-1067
KEGG pathway ahei01120
Organism: Allofrancisella heilbronnii W12-1067
The steps and any description are KEGG's general ones. This genome's genes are matched to them by orthology.
Only part of this genome's gene assignments is listed here.
Class: Pathway map

Reactions:
  Acetyl-CoA <=> Malonyl-CoA. ATP + Acetyl-CoA + HCO3- <=> ADP + Orthophosphate + Malonyl-CoA (R00742, EC 6.4.1.2). Catalysed by acetyl-CoA carboxylase, biotin carboxylase subunit: accC (FRA_05345); acetyl-CoA carboxylase carboxyl transferase subunit beta: accD (FRA_06945).
  Acetoacetyl-CoA <=> Acetyl-CoA. 2 Acetyl-CoA <=> CoA + Acetoacetyl-CoA (R00238, EC 2.3.1.16). Catalysed by acetyl-CoA acyltransferase: FRA_02030.
  Pyruvate <=> Phosphoenolpyruvate. ATP + Pyruvate + Orthophosphate <=> AMP + Phosphoenolpyruvate + Diphosphate (R00206, EC 2.7.9.1). Catalysed by pyruvate, orthophosphate dikinase: ppdK (FRA_00285).
  Succinate <=> Succinyl-CoA. ATP + Succinate + CoA <=> ADP + Orthophosphate + Succinyl-CoA (R00405, EC 6.2.1.5). Catalysed by succinyl-CoA synthetase alpha subunit: sucD (FRA_05260); succinyl-CoA synthetase beta subunit: sucC (FRA_05255).
  2-Oxoglutarate <=> Isocitrate. Isocitrate + NADP+ <=> 2-Oxoglutarate + CO2 + NADPH + H+ (R00267, EC 1.1.1.42). Catalysed by isocitrate dehydrogenase: FRA_05850.
  Isocitrate <=> Oxalosuccinate. Isocitrate + NADP+ <=> Oxalosuccinate + NADPH + H+ (R01899, EC 1.1.1.42). Catalysed by isocitrate dehydrogenase: FRA_05850.
  Oxalosuccinate <=> 2-Oxoglutarate. Oxalosuccinate <=> 2-Oxoglutarate + CO2 (R00268, EC 1.1.1.42). Catalysed by isocitrate dehydrogenase: FRA_05850.
  2-Oxoglutarate <=> L-Glutamate. L-Glutamate + NADP+ + H2O <=> 2-Oxoglutarate + Ammonia + NADPH + H+ (R00248, EC 1.4.1.4). Catalysed by glutamate dehydrogenase (NADP+): gdhA (FRA_01165).
  3-Phospho-D-glyceroyl phosphate <=> D-Glyceraldehyde 3-phosphate. D-Glyceraldehyde 3-phosphate + Orthophosphate + NAD+ <=> 3-Phospho-D-glyceroyl phosphate + NADH + H+ (R01061, EC 1.2.1.12). Catalysed by glyceraldehyde 3-phosphate dehydrogenase (phosphorylating): gap (FRA_05970).
  D-Glyceraldehyde 3-phosphate <=> Glycerone phosphate (R01015, EC 5.3.1.1). Catalysed by triosephosphate isomerase (TIM): tpiA (FRA_07710).
  D-Ribose 5-phosphate <=> D-Ribulose 5-phosphate (R01056, EC 5.3.1.6). Catalysed by ribose 5-phosphate isomerase A: rpiA (FRA_02750).
  L-2-Aminoadipate 6-semialdehyde <=> L-2-Aminoadipate (R13037). Catalysed by L-aminoadipate-semialdehyde dehydrogenase: FRA_03470.
  3-Oxoadipyl-CoA <=> Succinyl-CoA. Succinyl-CoA + Acetyl-CoA <=> CoA + 3-Oxoadipyl-CoA (R00829, EC 2.3.1.16). Catalysed by acetyl-CoA acyltransferase: FRA_02030.
  L-Lysine <=> Cadaverine. L-Lysine <=> Cadaverine + CO2 (R00462, EC 4.1.1.18). Catalysed by lysine decarboxylase: ldcC (FRA_03110).
  Pyruvate <=> Phosphoenolpyruvate. ATP + Pyruvate <=> ADP + Phosphoenolpyruvate (R00200, EC 2.7.1.40). Catalysed by pyruvate kinase: pyk (FRA_05980).
  Pyruvate <=> Acetyl-CoA. Pyruvate + CoA + NAD+ <=> Acetyl-CoA + CO2 + NADH + H+ (R00209, EC 1.2.1.104). Catalysed by pyruvate dehydrogenase E1 component: aceE (FRA_01365); dihydrolipoyl dehydrogenase: lpdA (FRA_01375).
  2-Oxoglutarate <=> Succinyl-CoA. 2-Oxoglutarate + CoA + NAD+ <=> Succinyl-CoA + CO2 + NADH + H+ (R08549, EC 1.2.1.105). Catalysed by dihydrolipoyl dehydrogenase: lpdA.
  L-Glutamate <=> L-Glutamyl-tRNA(Glu). tRNA(Glu) + L-Glutamate + ATP <=> L-Glutamyl-tRNA(Glu) + Diphosphate + AMP (R05578, EC 6.1.1.17). Catalysed by glutamyl-tRNA synthetase: gltX (FRA_00875).
  L-Glutamyl-tRNA(Glu) <=> (S)-4-Amino-5-oxopentanoate. L-Glutamyl-tRNA(Glu) + NADPH + H+ <=> (S)-4-Amino-5-oxopentanoate + tRNA(Glu) + NADP+ (R04109, EC 1.2.1.70). Catalysed by glutamyl-tRNA reductase: FRA_06480.
  5-Aminolevulinate <=> Porphobilinogen. 2 5-Aminolevulinate <=> Porphobilinogen + 2 H2O (R00036, EC 4.2.1.24). Catalysed by porphobilinogen synthase: hemB (FRA_05450).
  D-Ribose 5-phosphate <=> 5-Phospho-alpha-D-ribose 1-diphosphate. ATP + D-Ribose 5-phosphate <=> AMP + 5-Phospho-alpha-D-ribose 1-diphosphate (R01049, EC 2.7.6.1). Catalysed by ribose-phosphate pyrophosphokinase: FRA_04340.
  3-Oxopimeloyl-CoA <=> Glutaryl-CoA. 3-Oxopimeloyl-CoA + CoA <=> Glutaryl-CoA + Acetyl-CoA (R05586, EC 2.3.1.16). Catalysed by acetyl-CoA acyltransferase: FRA_02030.
  7-Methyl-3-oxo-6-octenoyl-CoA <=> 5-Methylhex-4-enoyl-CoA + Acetyl-CoA. 7-Methyl-3-oxo-6-octenoyl-CoA + CoA <=> 5-Methylhex-4-enoyl-CoA + Acetyl-CoA (R08091, EC 2.3.1.16). Catalysed by acetyl-CoA acyltransferase: FRA_02030.
  5-Methyl-3-oxo-4-hexenoyl-CoA <=> 3-Methylcrotonyl-CoA. 5-Methyl-3-oxo-4-hexenoyl-CoA + CoA <=> 3-Methylcrotonyl-CoA + Acetyl-CoA (R08095, EC 2.3.1.16). Catalysed by acetyl-CoA acyltransferase: FRA_02030.
  Benzoylacetyl-CoA <=> Benzoyl-CoA. Benzoylacetyl-CoA + CoA <=> Benzoyl-CoA + Acetyl-CoA (R05506, EC 2.3.1.16). Catalysed by acetyl-CoA acyltransferase: FRA_02030.
  3,24-Dioxocholest-4-en-26-oyl-CoA <=> 3-Oxochol-4-en-24-oyl-CoA. 3,24-Dioxocholest-4-en-26-oyl-CoA + CoA <=> 3-Oxochol-4-en-24-oyl-CoA + Propanoyl-CoA (R13467, EC 2.3.1.16). Catalysed by acetyl-CoA acyltransferase: FRA_02030.
  3,22-Dioxochol-4-en-24-oyl-CoA <=> 3-Oxopregnene-20-carboxyl-CoA. 3,22-Dioxochol-4-en-24-oyl-CoA + CoA <=> 3-Oxopregnene-20-carboxyl-CoA + Acetyl-CoA (R13471, EC 2.3.1.16). Catalysed by acetyl-CoA acyltransferase: FRA_02030.
  3-[(3aS,4S,5R,7aS)-5-Hydroxy-7a-methyl-1-oxooctahydro-1H-inden-4-yl]-3-oxopropanoyl-CoA <=> (3aS,4S,5R,7aS)-5-Hydroxy-7a-methyl-1-oxooctahydro-1H-indene-4-carboxyl-CoA + Acetyl-CoA. 3-[(3aS,4S,5R,7aS)-5-Hydroxy-7a-methyl-1-oxooctahydro-1H-inden-4-yl]-3-oxopropanoyl-CoA + CoA <=> (3aS,4S,5R,7aS)-5-Hydroxy-7a-methyl-1-oxooctahydro-1H-indene-4-carboxyl-CoA + Acetyl-CoA (R13479, EC 2.3.1.16). Catalysed by acetyl-CoA acyltransferase: FRA_02030.
  9-Carboxy-6-methyl-3,7-dioxononanoyl-CoA <=> 7-Carboxy-4-methyl-5-oxoheptanoyl-CoA. 9-Carboxy-6-methyl-3,7-dioxononanoyl-CoA + CoA <=> 7-Carboxy-4-methyl-5-oxoheptanoyl-CoA + Acetyl-CoA (R13483, EC 2.3.1.16). Catalysed by acetyl-CoA acyltransferase: FRA_02030.
